One subsystem of SA_300T_an (abzuniga22/gem3), a genome-scale metabolic model of an organism or community that the file does not name: 10 reactions and 12 genes.
The model file names no subsystems; reactions are grouped by the subsystem or pathway that their identifiers have in BiGG, VMH, KEGG or MetaCyc, so a group may be only a fragment of its pathway.

1. Alanyl-tRNA synthetase, EC 6.1.1.7
   ATP + L-Alanine + tRNA(Ala) → Diphosphate + AMP + L-Alanyl-tRNA(Ala)  (cytosol)
   Genes: USA300HOU_1618

2. Arginyl-tRNA synthetase, EC 6.1.1.19
   ATP + L-Arginine + tRNA(Arg) → Diphosphate + AMP + L-Arginyl-tRNA(Arg)  (cytosol)
   Genes: USA300HOU_0613

3. Asparaginyl-tRNA synthetase, EC 6.1.1.22
   ATP + L-Asparagine + tRNA(Asn) → Diphosphate + AMP + L-Asparaginyl-tRNA(Asn)  (cytosol)
   Genes: USA300HOU_1392

4. Aspartyl-tRNA synthetase, EC 6.1.1.12, 6.1.1.23
   ATP + L-Aspartate + tRNA(Asp) → Diphosphate + AMP + L-Aspartyl-tRNA(Asp)  (cytosol)
   Genes: USA300HOU_1628

5. Cysteinyl-tRNA synthetase, EC 6.1.1.15, 6.1.1.16
   ATP + L-Cysteine + tRNA(Cys) → Diphosphate + AMP + L-Cysteinyl-tRNA(Cys)  (cytosol)
   Genes: USA300HOU_0523

6. Glycyl-tRNA synthetase, EC 6.1.1.14
   ATP + Glycine + tRNA(Gly) → Diphosphate + AMP + Glycyl-tRNA(Gly)  (cytosol)
   Genes: USA300HOU_1566

7. Isoleucyl-tRNA synthetase, EC 6.1.1.5
   ATP + L-Isoleucine + tRNA(Ile) → Diphosphate + AMP + L-Isoleucyl-tRNA(Ile)  (cytosol)
   Genes: USA300HOU_1130

8. Methionyl-tRNA synthetase, EC 6.1.1.10
   ATP + L-Methionine + tRNA(Met) → Diphosphate + AMP + L-Methionyl-tRNA (Met)  (cytosol)
   Genes: USA300HOU_0490 or (USA300HOU_1153 or USA300HOU_1001)

9. Seryl-tRNA synthetase, EC 6.1.1.11
   ATP + L-Serine + tRNA(Ser) → Diphosphate + AMP + L-Seryl-tRNA(Ser)  (cytosol)
   Genes: USA300HOU_0009

10. Threonyl-tRNA synthetase, EC 6.1.1.3
   ATP + L-Threonine + tRNA(Thr) → Diphosphate + AMP + L-Threonyl-tRNA(Thr)  (cytosol)
   Genes: USA300HOU_1669

Genes: USA300HOU_1618, USA300HOU_0613, USA300HOU_1392, USA300HOU_1628, USA300HOU_0523, USA300HOU_1566, USA300HOU_1130, USA300HOU_0490, USA300HOU_1153, USA300HOU_1001, USA300HOU_0009, USA300HOU_1669

Subsystem: tRNA charging